Fructose and mannose metabolism in Enterococcus faecium E0680
Subsystem of AGORA2 Enterococcus faecium E0680, a genome-scale metabolic model of Enterococcus faecium E0680, version 2.01. It holds 12 reactions and 12 genes.

- D-Fructose 1-phosphate ⇌ Dihydroxyacetone phosphate + D-Glyceraldehyde in the cytosol. D-Fructose 1-Phosphate D-Glyceraldehyde-3-Phosphate-Lyase (EC 4.1.2.13), encoded by OGK_RS17455 or OGK_RS16005.
- L-Rhamnulose 1-phosphate ⇌ Dihydroxyacetone phosphate + (S)-lactaldehyde in the cytosol. Rhamnulose-1-phosphate aldolase (EC 4.1.2.19), encoded by OGK_RS13115.
- ATP + D-Mannose → ADP + H+ + D-Mannose 6-phosphate in the cytosol. Hexokinase (D-Mannose:ATP) (EC 2.7.1.1, 2.7.1.7), no gene assigned.
- D-Mannose 6-phosphate ⇌ D-Fructose 6-phosphate in the cytosol. Mannose-6-Phosphate Isomerase (EC 5.3.1.8), encoded by OGK_RS18175 or OGK_RS14365.
- D-Fructose 6-phosphate + phosphate → Acetyl phosphate + D-Erythrose 4-phosphate + H2O in the cytosol. D-Fructose-6-phosphate D-erythrose-4-phosphate-lyase (EC 4.1.2.22), encoded by OGK_RS08645.
- D-Mannitol 1-phosphate + NAD+ ⇌ D-Fructose 6-phosphate + H+ + NADH in the cytosol. mannitol-1-phosphate 5-dehydrogenase (EC 1.1.1.17), encoded by OGK_RS14405.
- NAD+ + D-Sorbitol 6-phosphate ⇌ D-Fructose 6-phosphate + H+ + NADH in the cytosol. sorbitol-6-phosphate dehydrogenase (EC 1.1.1.140), encoded by OGK_RS09350.
- D-Mannose 1-phosphate ⇌ D-Mannose 6-phosphate in the cytosol. Phosphomannomutase (EC 5.4.2.8), encoded by OGK_RS06300.
- ATP + D-Fructose → ADP + D-Fructose 6-phosphate + H+ in the cytosol. Hexokinase (D-Fructose:ATP) (EC 2.7.1.1, 2.7.1.4), no gene assigned.
- H2O + mannotriose (beta-1,4) ⇌ D-Galactose + Melibiose in the cytosol. Alpha-galactosidase (EC 3.2.1.22), encoded by OGK_RS08990.
- L-Rhamnose ⇌ L-Rhamnulose in the cytosol. L-rhamnose isomerase (EC 5.3.1.14), encoded by OGK_RS13110.
- ATP + L-Rhamnulose → ADP + H+ + L-Rhamnulose 1-phosphate in the cytosol. rhamnulokinase (EC 2.7.1.5), encoded by OGK_RS13105.